Pathway: Degradation of aromatic compounds - Neomoorella thermoacetica DSM 2955
KEGG pathway mthz01220
Organism: Neomoorella thermoacetica DSM 2955 (Prokaryotes > Bacteria > Clostridia > Neomoorella)
The steps and any description are KEGG's general ones. This genome's genes are matched to them by orthology.
Class: Pathway map

Microorganisms are known to be capable of degrading diverse chemical substances including man-made chemicals in the environment that are mostly aromatic compounds. This diagram illustrates combination patterns of reaction modules for biodegradation of aromatic compounds, consisting of three main types of ring dihydroxylation modules, followed by meta- or ortho-cleavage modules, together with an optional preprocessing module for converting methyl group to carboxyl group on the aromatic ring.

Reactions:
- 2-Hydroxy-2,4-pentadienoate => 4-Hydroxy-2-oxopentanoate. 2-Hydroxy-2,4-pentadienoate + H2O <=> 4-Hydroxy-2-oxopentanoate (R02601, EC 4.2.1.80). Catalysed by 2-keto-4-pentenoate hydratase: tesE (MOTHA_c18740).
- 4-Hydroxy-2-oxopentanoate => Pyruvate + Acetaldehyde. Acetaldehyde + Pyruvate <=> 4-Hydroxy-2-oxopentanoate (R00750, EC 4.1.3.39). Catalysed by 4-hydroxy-2-oxovalerate/4-hydroxy-2-oxohexanoate aldolase: MOTHA_c18720.
- Acetaldehyde => Acetyl-CoA. Acetaldehyde + CoA + NAD+ <=> Acetyl-CoA + NADH + H+ (R00228, EC 1.2.1.10). Catalysed by acetaldehyde/propanal dehydrogenase: MOTHA_c18730.
- 4-Hydroxy-2-oxohexanoic acid => Pyruvate + Propanal. Propanal + Pyruvate <=> 4-Hydroxy-2-oxohexanoic acid (R05298, EC 4.1.3.43). Catalysed by 4-hydroxy-2-oxovalerate/4-hydroxy-2-oxohexanoate aldolase: MOTHA_c18720.
- Propanal => Propanoyl-CoA. Propanal + NAD+ + CoA <=> Propanoyl-CoA + NADH + H+ (R09097, EC 1.2.1.87). Catalysed by acetaldehyde/propanal dehydrogenase: MOTHA_c18730.
- Phenol => 4-Hydroxybenzoate. 4-Hydroxybenzoate <=> Phenol + CO2 (R01238, EC 4.1.1.61). Catalysed by vanillate/4-hydroxybenzoate decarboxylase subunit C: bsdC (MOTHA_c04060); flavin prenyltransferase: pad1 (MOTHA_c00980); vanillate/4-hydroxybenzoate decarboxylase subunit D: bsdD (MOTHA_c04070).
